Inorganic Ion Transport and Metabolism in an organism or community that the file does not name
Subsystem of MPB_bin_000002 (msysbio/microbetag), a genome-scale metabolic model of an organism or community that the file does not name. It holds 26 reactions and 10 genes.
The model file names no subsystems; reactions are grouped by the subsystem or pathway that their identifiers have in BiGG, VMH, KEGG or MetaCyc, so a group may be only a fragment of its pathway.

- Arsenate + 2 Reduced glutathione + 2 H+ -> Arsenite + Oxidized glutathione + H2O in the cytosol. Arsenate reductase (EC 1.20.4.1), encoded by MPB_bin_000002_contig_000001_1569.
- Hydrogen cyanide + Thiosulfate -> H+ + Sulfite + Thiocyanate in the periplasm. Cyanide sulfurtransferase (periplasmic) (EC 2.8.1.1), encoded by MPB_bin_000002_contig_000001_1157.
- ATP [cytosol] + Fe2+ [periplasm] + H2O [cytosol] -> ADP [cytosol] + Fe2+ [cytosol] + H+ [cytosol] + Phosphate [cytosol]. Iron (II) transport via ABC system (periplasm), encoded by MPB_bin_000002_contig_000001_1643.
- 4 Fe2+ + 4 H+ + O2 -> 4 Iron (Fe3+) + 2 H2O in the cytosol. Ferroxidase (EC 1.16.3.1), encoded by MPB_bin_000002_contig_000001_1198.
- Fe2+ [periplasm] -> Fe2+ [cytosol]. Iron (+2) transport in via permease (no H+), encoded by MPB_bin_000002_contig_000001_1031.
- 4 Fe2+ + 4 H+ + O2 -> 4 Iron (Fe3+) + 2 H2O in the periplasm. Ferroxidase (EC 1.16.3.1), no gene assigned.
- Hydrogen sulfide + 2 O2 -> 2 H+ + Sulfate in the cytosol. Hydrogen sulfide oxidation, spontaneous (no gene).
- ATP [cytosol] + H2O [cytosol] + Mercury charged 2 [cytosol] -> ADP [cytosol] + H+ [cytosol] + Mercury charged 2 [periplasm] + Phosphate [cytosol]. Mercury (Hg+2) ABC transporter (periplasm), encoded by MPB_bin_000002_contig_000001_1519.
- ATP [cytosol] + H2O [cytosol] + Magnesium [periplasm] -> ADP [cytosol] + H+ [cytosol] + Magnesium [cytosol] + Phosphate [cytosol]. Magnesium (Mg+2) ABC transporter (ubtake, periplasm) (EC 3.6.3.2), encoded by MPB_bin_000002_contig_000001_1819 or MPB_bin_000002_contig_000001_94.
- Manganese [periplasm] -> Manganese [cytosol]. Manganese transport in via permease (no H+), encoded by MPB_bin_000002_contig_000001_1031.
- Ammonium [periplasm] <-> Ammonium [cytosol]. Ammonia reversible transport (periplasm), spontaneous (no gene).
- O2 [periplasm] <-> O2 [cytosol]. O2 transport via diffusion (periplasm), spontaneous (no gene).
- ATP [cytosol] + H2O [cytosol] + Selenate [periplasm] -> ADP [cytosol] + H+ [cytosol] + Phosphate [cytosol] + Selenate [cytosol]. Selenatenate transport via ABC system (periplasm), encoded by MPB_bin_000002_contig_000001_791.
- ATP [cytosol] + H2O [cytosol] + Sulfate [periplasm] -> ADP [cytosol] + H+ [cytosol] + Phosphate [cytosol] + Sulfate [cytosol]. Sulfate transport via ABC system (periplasm) (EC 3.6.3.25), encoded by MPB_bin_000002_contig_000001_791.
- ATP [cytosol] + H2O [cytosol] + Thiosulfate [periplasm] -> ADP [cytosol] + H+ [cytosol] + Phosphate [cytosol] + Thiosulfate [cytosol]. Thiosulfate transport via ABC system (periplasm) (EC 3.6.3.25), encoded by MPB_bin_000002_contig_000001_791.
- ATP [cytosol] + Cadmium [cytosol] + H2O [cytosol] -> ADP [cytosol] + Cadmium [periplasm] + H+ [cytosol] + Phosphate [cytosol]. Cadmium (Cd+2) ABC transporter (periplasm) (EC 3.6.3.3, 3.6.3.46), encoded by MPB_bin_000002_contig_000001_1519.
- Cadmium [periplasm] -> Cadmium [cytosol]. Cadmium (+2) transport in via permease (no H+), encoded by MPB_bin_000002_contig_000001_1031.
- ATP [cytosol] + Co2+ [cytosol] + H2O [cytosol] -> ADP [cytosol] + Co2+ [periplasm] + H+ [cytosol] + Phosphate [cytosol]. Cobalt (Co+2) ABC transporter (periplasm), encoded by MPB_bin_000002_contig_000001_1519.
- Co2+ [periplasm] -> Co2+ [cytosol]. Cobalt transport in via permease (no H+), encoded by MPB_bin_000002_contig_000001_1031.
- ATP [cytosol] + Copper [cytosol] + H2O [cytosol] -> ADP [cytosol] + Copper [periplasm] + H+ [cytosol] + Phosphate [cytosol]. Copper (Cu+2) ABC transporter (periplasm) (EC 3.6.3.4), encoded by MPB_bin_000002_contig_000001_1029 or MPB_bin_000002_contig_000001_1519.
- Copper [periplasm] -> Copper [cytosol]. Copper transport in via permease (no H+), encoded by MPB_bin_000002_contig_000001_1031.
- ATP [cytosol] + H2O [cytosol] + Nickel [cytosol] -> ADP [cytosol] + H+ [cytosol] + Nickel [periplasm] + Phosphate [cytosol]. Nickle (Ni+2) ABC transporter (periplasm) (EC 3.6.3.24), encoded by MPB_bin_000002_contig_000001_1519.
- ATP [cytosol] + H2O [cytosol] + Nickel [periplasm] -> ADP [cytosol] + H+ [cytosol] + Nickel [cytosol] + Phosphate [cytosol]. Nickel transport via ABC system (uptake, periplasm) (EC 3.6.3.24), encoded by MPB_bin_000002_contig_000001_94.
- ATP [cytosol] + H2O [cytosol] + Zinc [cytosol] -> ADP [cytosol] + H+ [cytosol] + Phosphate [cytosol] + Zinc [periplasm]. Zinc (Zn+2) ABC transporter, efflux (periplasm) (EC 3.6.3.5), encoded by MPB_bin_000002_contig_000001_1519.
- Zinc [periplasm] -> Zinc [cytosol]. Zinc transport in via permease (no H+), encoded by MPB_bin_000002_contig_000001_1031.
Boundary reactions, extracellular space, both ways: Selenite.

Genes: MPB_bin_000002_contig_000001_1569, MPB_bin_000002_contig_000001_1519, MPB_bin_000002_contig_000001_1031, MPB_bin_000002_contig_000001_1029, MPB_bin_000002_contig_000001_1157, MPB_bin_000002_contig_000001_1643, MPB_bin_000002_contig_000001_1198, MPB_bin_000002_contig_000001_1819, MPB_bin_000002_contig_000001_94, MPB_bin_000002_contig_000001_791